KBase model GCF_000014125.1: Fatty Acid Degradation
Organism: Clostridium novyi NT
3 reactions and 4 genes.
The model file names no subsystems; reactions are grouped by the subsystem or pathway that their identifiers have in BiGG, VMH, KEGG or MetaCyc, so a group may be only a fragment of its pathway.

- NAD + (S)-3-Hydroxybutyryl-CoA <=> NADH + H+ + Acetoacetyl-CoA in the cytosol. (S)-3-Hydroxybutanoyl-CoA:NAD+ oxidoreductase (EC 1.1.1.211, 1.1.1.35), encoded by NT01CX_RS09980 and NT01CX_RS10640.
- 2 Acetyl-CoA <=> CoA + Acetoacetyl-CoA in the cytosol. Acetyl-CoA:acetyl-CoA C-acetyltransferase (EC 2.3.1.9), encoded by (NT01CX_RS10320 and NT01CX_RS10635) or (NT01CX_RS10320 and NT01CX_RS10635).
- 8 NADH + 9 Acetyl-CoA + 7 H2O2 + 9 H+ => 8 H2O + 8 NAD + 7 O2 + 8 CoA + Octadecenoyl-CoA in the cytosol. Fatty acid oxidation (double bond on odd num. carbon), peroxisomal, no gene assigned.

Genes: NT01CX_RS09980, NT01CX_RS10640, NT01CX_RS10320, NT01CX_RS10635